One subsystem of 1263051.0 (lanl/friendlyNets), a genome-scale metabolic model of Bacteroides pectinophilus CAG:437: 10 reactions and 11 genes.
The model file names no subsystems; reactions are grouped by the subsystem or pathway that their identifiers have in BiGG, VMH, KEGG or MetaCyc, so a group may be only a fragment of its pathway.

1. acetyl-CoA:3-methyl-2-oxobutanoate C-acetyltransferase (thioester-hydrolysing, carboxymethyl-forming), EC 2.3.3.13, 4.1.3.12
   H2O + Acetyl-CoA + 3-Methyl-2-oxobutanoate => 2-Isopropylmalate + CoA + H+  (cytosol)
   Genes: CDD55399.1

2. 2-Isopropylmalate hydro-lyase, EC 4.2.1.33
   2-Isopropylmalate <=> H2O + 2-Isopropylmaleate  (cytosol)
   Genes: CDD58538.1 or CDD58540.1 or ((CDD58538.1 or CDD58540.1) and (CDD58539.1 or CDD58541.1)) or CDD58539.1 or CDD58541.1

3. 3-Isopropylmalate hydro-lyase, EC 4.2.1.33
   3-Isopropylmalate <=> 2-Isopropylmaleate + H2O  (cytosol)
   Genes: CDD58538.1 or CDD58540.1 or ((CDD58538.1 or CDD58540.1) and (CDD58539.1 or CDD58541.1)) or CDD58539.1 or CDD58541.1

4. (R)-2,3-Dihydroxy-3-methylpentanoate:NADP+ oxidoreductase (isomerizing), EC 1.1.1.86
   2,3-Dihydroxy-3-methylvalerate + NADP <=> (R)-3-Hydroxy-3-methyl-2-oxopentanoate + NADPH + H+  (cytosol)
   Genes: CDD55360.1

5. 3-Isopropylmalate:NAD+ oxidoreductase, EC 1.1.1.85
   NAD + 3-Isopropylmalate <=> 2-isopropyl-3-oxosuccinate + NADH + H+  (cytosol)
   Genes: CDD55613.1

6. 2-Oxo-4-methyl-3-carboxypentanoate decarboxylation
   H+ + 2-isopropyl-3-oxosuccinate => CO2 + 4MOP  (cytosol)

7. (R)-2,3-Dihydroxy-3-methylpentanoate hydro-lyase, EC 4.2.1.9
   2,3-Dihydroxy-3-methylvalerate => H2O + 3MOP  (cytosol)
   Genes: CDD56987.1 or CDD55615.1

8. (2R,3S)-3-methylmalate:NAD+ oxidoreductase, EC 1.1.1.85
   NADH + CO2 + 2-Oxobutyrate <=> D-erythro-3-Methylmalate + NAD  (cytosol)
   Genes: CDD55613.1

9. (R)-2,3-Dihydroxy-3-methylbutanoate:NADP+ oxidoreductase (isomerizing), EC 1.1.1.86
   NADP + 2,3-Dihydroxy-isovalerate <=> 2-Oxo-3-hydroxyisovalerate + NADPH + H+  (cytosol)
   Genes: CDD55360.1

10. pyruvate:2-oxobutanoate acetaldehydetransferase (decarboxylating), EC 2.2.1.6
   Pyruvate + H+ + 2-Oxobutyrate => 2-Aceto-2-hydroxybutanoate + CO2  (cytosol)
   Genes: CDD55358.1 or CDD55617.1

Genes: CDD55399.1, CDD55360.1, CDD58538.1, CDD58540.1, CDD58539.1, CDD58541.1, CDD55613.1, CDD56987.1, CDD55615.1, CDD55358.1, CDD55617.1

Subsystem: Valine, leucine and isoleucine biosynthesis